AGORA2 Helicobacter pylori NQ4076: Transport, periplasmatic
Organism: Helicobacter pylori NQ4076
223 reactions.
Reactions are grouped by the subsystem they have in other AGORA2 strains.

reaction | equation | compartment | EC | gene rule | PMID
meso-2,6-Diaminoheptanedioate diffusion extracellular to periplasm | meso-2,6-Diaminoheptanedioate [extracellular] <=> meso-2,6-Diaminoheptanedioate [periplasm] | several | - | - | -
meso-2,6-Diaminoheptanedioate transport via proton symport, reversible, periplasmatic | meso-2,6-Diaminoheptanedioate [periplasm] + H+ [periplasm] <=> meso-2,6-Diaminoheptanedioate [cytoplasm] + H+ [cytoplasm] | several | - | - | -
7-Aminoclonazepam diffusion extracellular to periplasm | 7-Aminoclonazepam [extracellular] <=> 7-Aminoclonazepam [periplasm] | several | - | - | -
7-Aminoclonazepam transport, reversible, hypothetical reaction, periplasmatic | 7-Aminoclonazepam [periplasm] <=> 7-Aminoclonazepam [cytoplasm] | several | - | - | -
acetoacetate diffusion extracellular to periplasm | Acetoacetate [extracellular] <=> Acetoacetate [periplasm] | several | - | - | -
Acetoacetate Transport via Proton Symport, periplasmatic | Acetoacetate [periplasm] + H+ [periplasm] <=> Acetoacetate [cytoplasm] + H+ [cytoplasm] | several | - | - | -
acetate diffusion extracellular to periplasm | Acetate [extracellular] <=> Acetate [periplasm] | several | - | - | -
Acetate Reversible Transport via Proton Symport, periplasmatic | Acetate [periplasm] + H+ [periplasm] <=> Acetate [cytoplasm] + H+ [cytoplasm] | several | - | - | -
Adenine diffusion extracellular to periplasm | Adenine [extracellular] <=> Adenine [periplasm] | several | - | - | -
Adenosylcobalamin diffusion extracellular to periplasm | Adenosylcobalamin [extracellular] <=> Adenosylcobalamin [periplasm] | several | - | - | -
Adenosylcobalamin transport via ABC system, periplasmatic | Adenosylcobalamin [periplasm] + ATP [cytoplasm] + H2O [cytoplasm] => Adenosylcobalamin [cytoplasm] + ADP [cytoplasm] + H+ [cytoplasm] + phosphate [cytoplasm] | several | - | - | -
2-Oxoglutarate diffusion extracellular to periplasm | 2-Oxoglutarate [extracellular] <=> 2-Oxoglutarate [periplasm] | several | - | - | -
2-oxoglutarate reversible transport via symport, periplasmatic | 2-Oxoglutarate [periplasm] + H+ [periplasm] <=> 2-Oxoglutarate [cytoplasm] + H+ [cytoplasm] | several | - | - | -
L-alanyl-L-aspartate diffusion extracellular to periplasm | L-alanyl-L-aspartate [extracellular] <=> L-alanyl-L-aspartate [periplasm] | several | - | - | -
L-alanyl-L-aspartate transport via ABC system, periplasmatic | L-alanyl-L-aspartate [periplasm] + ATP [cytoplasm] + H2O [cytoplasm] => ADP [cytoplasm] + L-alanyl-L-aspartate [cytoplasm] + H+ [cytoplasm] + phosphate [cytoplasm] | several | - | - | -
L-alanyl-L-glutamine diffusion extracellular to periplasm | L-alanyl-L-glutamine [extracellular] <=> L-alanyl-L-glutamine [periplasm] | several | - | - | -
L-alanyl-L-glutamine transport via ABC system, periplasmatic | L-alanyl-L-glutamine [periplasm] + ATP [cytoplasm] + H2O [cytoplasm] => ADP [cytoplasm] + L-alanyl-L-glutamine [cytoplasm] + H+ [cytoplasm] + phosphate [cytoplasm] | several | - | - | -
L-alanyl-L-glutamate diffusion extracellular to periplasm | L-alanyl-L-glutamate [extracellular] <=> L-alanyl-L-glutamate [periplasm] | several | - | - | -
L-alanyl-L-glutamate transport via ABC system, periplasmatic | L-alanyl-L-glutamate [periplasm] + ATP [cytoplasm] + H2O [cytoplasm] => ADP [cytoplasm] + L-alanyl-L-glutamate [cytoplasm] + H+ [cytoplasm] + phosphate [cytoplasm] | several | - | - | -
L-alanylglycine diffusion extracellular to periplasm | L-alanylglycine [extracellular] <=> L-alanylglycine [periplasm] | several | - | - | -
L-alanylglycine transport via ABC system, periplasmatic | L-alanylglycine [periplasm] + ATP [cytoplasm] + H2O [cytoplasm] => ADP [cytoplasm] + L-alanylglycine [cytoplasm] + H+ [cytoplasm] + phosphate [cytoplasm] | several | - | - | -
L-alanyl-L-histidine diffusion extracellular to periplasm | L-alanyl-L-histidine [extracellular] <=> L-alanyl-L-histidine [periplasm] | several | - | - | -
L-alanyl-L-histidine transport via ABC system, periplasmatic | L-alanyl-L-histidine [periplasm] + ATP [cytoplasm] + H2O [cytoplasm] => ADP [cytoplasm] + L-alanyl-L-histidine [cytoplasm] + H+ [cytoplasm] + phosphate [cytoplasm] | several | - | - | -
L-alanyl-L-leucine diffusion extracellular to periplasm | L-alanyl-L-leucine [extracellular] <=> L-alanyl-L-leucine [periplasm] | several | - | - | -
L-alanyl-L-leucine transport via ABC system, periplasmatic | L-alanyl-L-leucine [periplasm] + ATP [cytoplasm] + H2O [cytoplasm] => ADP [cytoplasm] + L-alanyl-L-leucine [cytoplasm] + H+ [cytoplasm] + phosphate [cytoplasm] | several | - | - | -
L-alanyl-L-threonine diffusion extracellular to periplasm | L-alanyl-L-threonine [extracellular] <=> L-alanyl-L-threonine [periplasm] | several | - | - | -
L-alanyl-L-threonine transport via ABC system, periplasmatic | L-alanyl-L-threonine [periplasm] + ATP [cytoplasm] + H2O [cytoplasm] => ADP [cytoplasm] + L-alanyl-L-threonine [cytoplasm] + H+ [cytoplasm] + phosphate [cytoplasm] | several | - | - | -
L-alanine diffusion extracellular to periplasm | L-alanine [extracellular] <=> L-alanine [periplasm] | several | - | - | -
L-Alanine Reversible Transport via Proton Symport, periplasmatic | L-alanine [periplasm] + H+ [periplasm] <=> L-alanine [cytoplasm] + H+ [cytoplasm] | several | - | - | -
7-Amino Nitrozepam diffusion extracellular to periplasm | 7-Amino Nitrozepam [extracellular] <=> 7-Amino Nitrozepam [periplasm] | several | - | - | -
7-Amino Nitrozepam transport, reversible, hypothetical reaction, periplasmatic | 7-Amino Nitrozepam [periplasm] <=> 7-Amino Nitrozepam [cytoplasm] | several | - | - | -
L-arginine diffusion extracellular to periplasm | L-arginine [extracellular] <=> L-arginine [periplasm] | several | - | - | -
L arginine transport in via proton symport, periplasmatic | L-arginine [periplasm] + H+ [periplasm] => L-arginine [cytoplasm] + H+ [cytoplasm] | several | - | - | -
L-asparagine diffusion extracellular to periplasm | L-asparagine [extracellular] <=> L-asparagine [periplasm] | several | - | - | -
L-asparagine reversible transport via proton symport, periplasmatic | L-asparagine [periplasm] + H+ [periplasm] <=> L-asparagine [cytoplasm] + H+ [cytoplasm] | several | - | - | -
L-aspartate diffusion extracellular to periplasm | L-aspartate [extracellular] <=> L-aspartate [periplasm] | several | - | - | -
L-aspartate reversible transport via proton symport, periplasmatic | L-aspartate [periplasm] + H+ [periplasm] <=> L-aspartate [cytoplasm] + H+ [cytoplasm] | several | - | - | -
Biotin diffusion extracellular to periplasm | Biotin [extracellular] <=> Biotin [periplasm] | several | - | - | -
Biotin transport via ABC system, periplasmatic | ATP [cytoplasm] + Biotin [periplasm] + H2O [cytoplasm] => ADP [cytoplasm] + Biotin [cytoplasm] + H+ [cytoplasm] + phosphate [cytoplasm] | several | - | - | -
butyrate diffusion extracellular to periplasm | Butyrate [extracellular] <=> Butyrate [periplasm] | several | - | - | -
Butyrate Transport via Proton Symport, Reversible, periplasmatic | Butyrate [periplasm] + H+ [periplasm] <=> Butyrate [cytoplasm] + H+ [cytoplasm] | several | - | - | -
Benzamide transport via proton symport, periplasm | Benzamide [periplasm] + H+ [periplasm] <=> Benzamide [cytoplasm] + H+ [cytoplasm] | several | - | - | -
beta-glucuronidase reaction product export Benzoate, periplasmatic | benzoate [cytoplasm] => benzoate [periplasm] | several | - | - | -
benzoate diffusion extracellular to periplasm | benzoate [extracellular] <=> benzoate [periplasm] | several | - | - | -
chenodeoxycholate diffusion extracellular to periplasm | chenodeoxycholate [extracellular] <=> chenodeoxycholate [periplasm] | several | - | - | -
calcium(2+) diffusion extracellular to periplasm | calcium(2+) [extracellular] <=> calcium(2+) [periplasm] | several | 3.6.3.8 | - | -
Calcium transport via proton antiport, irreversible, periplasmatic | calcium(2+) [periplasm] + H+ [cytoplasm] => calcium(2+) [cytoplasm] + H+ [periplasm] | several | - | - | -
cadmium transport out via ABC system, periplasmatic | ATP [cytoplasm] + Cadmium [cytoplasm] + H2O [cytoplasm] => ADP [cytoplasm] + Cadmium [periplasm] + H+ [cytoplasm] + phosphate [cytoplasm] | several | - | - | -
Cadmium diffusion extracellular to periplasm | Cadmium [extracellular] <=> Cadmium [periplasm] | several | - | - | -
L-cysteinylglycine diffusion extracellular to periplasm | L-cysteinylglycine [extracellular] <=> L-cysteinylglycine [periplasm] | several | - | - | -
L-cysteinylglycine transport via ABC system, periplasmatic | ATP [cytoplasm] + L-cysteinylglycine [periplasm] + H2O [cytoplasm] => ADP [cytoplasm] + L-cysteinylglycine [cytoplasm] + H+ [cytoplasm] + phosphate [cytoplasm] | several | - | - | -
Chloramphenicol diffusion extracellular to periplasm | Chloramphenicol [extracellular] <=> Chloramphenicol [periplasm] | several | - | - | -
Chloramphenicol transport, reversible, hypothetical reaction, periplasmatic | Chloramphenicol [periplasm] <=> Chloramphenicol [cytoplasm] | several | - | - | -
Cholate diffusion extracellular to periplasm | Cholate [extracellular] <=> Cholate [periplasm] | several | - | - | -
Chloride diffusion extracellular to periplasm | Chloride [extracellular] <=> Chloride [periplasm] | several | - | - | -
Major Facilitator(MFS) TCDB:2.A.1.14.6, periplasmatic | Chloride [periplasm] <=> Chloride [cytoplasm] | several | - | - | -
carbon dioxide diffusion extracellular to periplasm | CO2 [extracellular] <=> CO2 [periplasm] | several | - | - | -
CO2 Transporter via Diffusion, periplasmatic | CO2 [periplasm] <=> CO2 [cytoplasm] | several | - | - | -
Co2+ diffusion extracellular to periplasm | Co2+ [extracellular] <=> Co2+ [periplasm] | several | - | - | -
cobalt transport in/out via permease (no H+), periplasmatic | Co2+ [cytoplasm] <=> Co2+ [periplasm] | several | - | - | -
Cu2+ diffusion extracellular to periplasm | Cu2+ [extracellular] <=> Cu2+ [periplasm] | several | - | - | -
Copper transport via ABC system, periplasmatic | ATP [cytoplasm] + Cu2+ [periplasm] + H2O [cytoplasm] => ADP [cytoplasm] + Cu2+ [cytoplasm] + H+ [cytoplasm] + phosphate [cytoplasm] | several | - | - | -
Copper export via ATPase, periplasmatic | ATP [cytoplasm] + Cu2+ [cytoplasm] + H2O [cytoplasm] => ADP [cytoplasm] + Cu2+ [periplasm] + H+ [cytoplasm] + phosphate [cytoplasm] | several | - | - | -
L-cysteine diffusion extracellular to periplasm | L-cysteine [extracellular] <=> L-cysteine [periplasm] | several | - | - | -
L-cysteine reversible transport via proton symport, periplasmatic | L-cysteine [periplasm] + H+ [periplasm] <=> L-cysteine [cytoplasm] + H+ [cytoplasm] | several | - | - | -
Clonazepam diffusion extracellular to periplasm | Clonazepam [extracellular] <=> Clonazepam [periplasm] | several | - | - | -
Clonazepam transport, reversible, hypothetical reaction, periplasmatic | Clonazepam [periplasm] <=> Clonazepam [cytoplasm] | several | - | - | -
deoxycholic acid diffusion extracellular to periplasm | deoxycholic acid [extracellular] <=> deoxycholic acid [periplasm] | several | - | - | -
glycochenodeoxycholate diffusion extracellular to periplasm | glycochenodeoxycholate [extracellular] <=> glycochenodeoxycholate [periplasm] | several | - | - | -
Fe2+ diffusion extracellular to periplasm | Fe2+ [extracellular] <=> Fe2+ [periplasm] | several | - | - | -
iron (II) transport via ABC system, periplasmatic | ATP [cytoplasm] + Fe2+ [periplasm] + H2O [cytoplasm] => ADP [cytoplasm] + Fe2+ [cytoplasm] + H+ [cytoplasm] + phosphate [cytoplasm] | several | - | - | -
Fe3+ diffusion extracellular to periplasm | Fe3+ [extracellular] <=> Fe3+ [periplasm] | several | - | - | -
iron (III) transport via ABC system, periplasmatic | ATP [cytoplasm] + Fe3+ [periplasm] + H2O [cytoplasm] => ADP [cytoplasm] + Fe3+ [cytoplasm] + H+ [cytoplasm] + phosphate [cytoplasm] | several | 3.6.3.30 | - | -
Folate diffusion extracellular to periplasm | Folate [extracellular] <=> Folate [periplasm] | several | - | - | -
FOLt, periplasmatic | Folate [periplasm] + H+ [periplasm] <=> Folate [cytoplasm] + H+ [cytoplasm] | several | - | - | -
Formate diffusion extracellular to periplasm | Formate [extracellular] <=> Formate [periplasm] | several | - | - | -
formate transport via diffusion, periplasmatic | Formate [periplasm] <=> Formate [cytoplasm] | several | - | - | -
Fumarate diffusion extracellular to periplasm | Fumarate [extracellular] <=> Fumarate [periplasm] | several | - | - | -
fumarate reversible transport via symport, periplasmatic | Fumarate [periplasm] + H+ [periplasm] <=> Fumarate [cytoplasm] + H+ [cytoplasm] | several | - | - | -
D-Galactose diffusion extracellular to periplasm | D-Galactose [extracellular] <=> D-Galactose [periplasm] | several | - | - | -
D-Galactose Transport via Proton Symport, periplasmatic | D-Galactose [periplasm] + 2 H+ [periplasm] <=> D-Galactose [cytoplasm] + 2 H+ [cytoplasm] | several | - | - | -
Glycocholate diffusion extracellular to periplasm | glycocholate [extracellular] <=> glycocholate [periplasm] | several | - | - | -
D-gluconate diffusion extracellular to periplasm | D-gluconate [extracellular] <=> D-gluconate [periplasm] | several | - | - | -
D-gluconate transport via proton symport, reversible, periplasmatic | D-gluconate [periplasm] + H+ [periplasm] <=> D-gluconate [cytoplasm] + H+ [cytoplasm] | several | - | - | -
D-glucose diffusion extracellular to periplasm | D-glucose [extracellular] <=> D-glucose [periplasm] | several | - | - | -
D-glucose transport via ABC system, periplasmatic | ATP [cytoplasm] + D-glucose [periplasm] + H2O [cytoplasm] => ADP [cytoplasm] + D-glucose [cytoplasm] + H+ [cytoplasm] + phosphate [cytoplasm] | several | 3.6.3.17 | - | -
D-glucose transport in via proton symport, periplasmatic | D-glucose [periplasm] + H+ [periplasm] => D-glucose [cytoplasm] + H+ [cytoplasm] | several | - | - | -
L-glutamine diffusion extracellular to periplasm | L-glutamine [extracellular] <=> L-glutamine [periplasm] | several | - | - | -
L-glutamine transport via ABC system, periplasmatic | ATP [cytoplasm] + L-glutamine [periplasm] + H2O [cytoplasm] => ADP [cytoplasm] + L-glutamine [cytoplasm] + H+ [cytoplasm] + phosphate [cytoplasm] | several | 3.6.3.21 | - | -
L-glutamate diffusion extracellular to periplasm | L-glutamate [extracellular] <=> L-glutamate [periplasm] | several | - | - | -
L-glutamate transport via proton symport, reversible, periplasmatic | L-glutamate [periplasm] + H+ [periplasm] <=> L-glutamate [cytoplasm] + H+ [cytoplasm] | several | - | - | -
Na+/glutamate symport (reversible), periplasmatic | L-glutamate [periplasm] + Sodium [periplasm] <=> L-glutamate [cytoplasm] + Sodium [cytoplasm] | several | - | - | -
Glycyl-L-asparagine diffusion extracellular to periplasm | Glycyl-L-asparagine [extracellular] <=> Glycyl-L-asparagine [periplasm] | several | - | - | -
Glycyl-L-asparagine transport via ABC system, periplasmatic | ATP [cytoplasm] + Glycyl-L-asparagine [periplasm] + H2O [cytoplasm] => ADP [cytoplasm] + Glycyl-L-asparagine [cytoplasm] + H+ [cytoplasm] + phosphate [cytoplasm] | several | - | - | -
Glycyl-L-aspartate diffusion extracellular to periplasm | Glycyl-L-aspartate [extracellular] <=> Glycyl-L-aspartate [periplasm] | several | - | - | -
Glycyl-L-aspartate transport via ABC system, periplasmatic | ATP [cytoplasm] + Glycyl-L-aspartate [periplasm] + H2O [cytoplasm] => ADP [cytoplasm] + Glycyl-L-aspartate [cytoplasm] + H+ [cytoplasm] + phosphate [cytoplasm] | several | - | - | -
glycine betaine diffusion extracellular to periplasm | glycine betaine [extracellular] <=> glycine betaine [periplasm] | several | - | - | -
Glycine betaine transport via ABC system, periplasmatic | ATP [cytoplasm] + glycine betaine [periplasm] + H2O [cytoplasm] => ADP [cytoplasm] + glycine betaine [cytoplasm] + H+ [cytoplasm] + phosphate [cytoplasm] | several | - | - | -
Gly-Cys diffusion extracellular to periplasm | Gly-Cys [extracellular] <=> Gly-Cys [periplasm] | several | - | - | -
Gly-Cys ABC transporter, periplasmatic | ATP [cytoplasm] + Gly-Cys [periplasm] + H2O [cytoplasm] => ADP [cytoplasm] + Gly-Cys [cytoplasm] + H+ [cytoplasm] + phosphate [cytoplasm] | several | - | - | -
Glycerol diffusion extracellular to periplasm | Glycerol [extracellular] <=> Glycerol [periplasm] | several | - | - | -
Glycerol Transport via Channel, periplasmatic | Glycerol [cytoplasm] <=> Glycerol [periplasm] | several | - | - | -
Glycyl-L-glutamine diffusion extracellular to periplasm | Glycyl-L-glutamine [extracellular] <=> Glycyl-L-glutamine [periplasm] | several | - | - | -
Glycyl-L-glutamine transport via ABC system, periplasmatic | ATP [cytoplasm] + Glycyl-L-glutamine [periplasm] + H2O [cytoplasm] => ADP [cytoplasm] + Glycyl-L-glutamine [cytoplasm] + H+ [cytoplasm] + phosphate [cytoplasm] | several | - | - | -
Glycyl-L-glutamate diffusion extracellular to periplasm | Glycyl-L-glutamate [extracellular] <=> Glycyl-L-glutamate [periplasm] | several | - | - | -
Glycyl-L-glutamate transport via ABC system, periplasmatic | ATP [cytoplasm] + Glycyl-L-glutamate [periplasm] + H2O [cytoplasm] => ADP [cytoplasm] + Glycyl-L-glutamate [cytoplasm] + H+ [cytoplasm] + phosphate [cytoplasm] | several | - | - | -
Glycylleucine diffusion extracellular to periplasm | Glycylleucine [extracellular] <=> Glycylleucine [periplasm] | several | - | - | -
Transport of Glycylleucine by the Apical Pept1 Amino Acid Transporters, periplasmatic | Glycylleucine [periplasm] + H+ [periplasm] => Glycylleucine [cytoplasm] + H+ [cytoplasm] | several | - | - | -
Glycyl-L-methionine diffusion extracellular to periplasm | Glycyl-L-methionine [extracellular] <=> Glycyl-L-methionine [periplasm] | several | - | - | -
Glycyl-L-methionine transport via ABC system, periplasmatic | ATP [cytoplasm] + Glycyl-L-methionine [periplasm] + H2O [cytoplasm] => ADP [cytoplasm] + Glycyl-L-methionine [cytoplasm] + H+ [cytoplasm] + phosphate [cytoplasm] | several | - | - | -
Glycylphenylalanine diffusion extracellular to periplasm | Glycylphenylalanine [extracellular] <=> Glycylphenylalanine [periplasm] | several | - | - | -
Glycyl-L-phenylalanine transport via ABC system, periplasmatic | ATP [cytoplasm] + Glycylphenylalanine [periplasm] + H2O [cytoplasm] => ADP [cytoplasm] + Glycylphenylalanine [cytoplasm] + H+ [cytoplasm] + phosphate [cytoplasm] | several | - | - | -
Glycylproline diffusion extracellular to periplasm | Glycylproline [extracellular] <=> Glycylproline [periplasm] | several | - | - | -
Glycyl-L-proline transport via ABC system, periplasmatic | ATP [cytoplasm] + Glycylproline [periplasm] + H2O [cytoplasm] => ADP [cytoplasm] + Glycylproline [cytoplasm] + H+ [cytoplasm] + phosphate [cytoplasm] | several | - | - | -
Glycyl-L-tyrosine diffusion extracellular to periplasm | Glycyl-L-tyrosine [extracellular] <=> Glycyl-L-tyrosine [periplasm] | several | - | - | -
Glycyl-L-tyrosine transport via ABC system, periplasmatic | ATP [cytoplasm] + Glycyl-L-tyrosine [periplasm] + H2O [cytoplasm] => ADP [cytoplasm] + Glycyl-L-tyrosine [cytoplasm] + H+ [cytoplasm] + phosphate [cytoplasm] | several | - | - | -
Glycine diffusion extracellular to periplasm | Glycine [extracellular] <=> Glycine [periplasm] | several | - | - | -
Glycine Reversible Transport via Proton Symport, periplasmatic | Glycine [periplasm] + H+ [periplasm] <=> Glycine [cytoplasm] + H+ [cytoplasm] | several | - | - | -
Water diffusion extracellular to periplasm | H2O [extracellular] <=> H2O [periplasm] | several | - | - | -
H2O Transport via Diffusion, periplasmatic | H2O [periplasm] <=> H2O [cytoplasm] | several | - | - | -
Hydrogen sulfide diffusion extracellular to periplasm | Hydrogen sulfide [extracellular] <=> Hydrogen sulfide [periplasm] | several | - | - | -
h2s transport (diffusion), periplasmatic | Hydrogen sulfide [periplasm] <=> Hydrogen sulfide [cytoplasm] | several | - | - | -
Mercury (Hg+2) ABC transporter, periplasmatic | ATP [cytoplasm] + H2O [cytoplasm] + Hg2+ [cytoplasm] => ADP [cytoplasm] + H+ [cytoplasm] + Hg2+ [periplasm] + phosphate [cytoplasm] | several | - | - | -
Hg2+ diffusion extracellular to periplasm | Hg2+ [extracellular] <=> Hg2+ [periplasm] | several | - | - | -
L-histidine diffusion extracellular to periplasm | L-histidine [extracellular] <=> L-histidine [periplasm] | several | - | - | -
L-histidine reversible transport via proton symport, periplasmatic | H+ [periplasm] + L-histidine [periplasm] <=> H+ [cytoplasm] + L-histidine [cytoplasm] | several | - | - | -
Hypoxanthine diffusion extracellular to periplasm | Hypoxanthine [extracellular] <=> Hypoxanthine [periplasm] | several | - | - | -
Hypoxanthine Transport, periplasmatic | Hypoxanthine [periplasm] <=> Hypoxanthine [cytoplasm] | several | - | - | -
proton diffusion extracellular to periplasm | H+ [extracellular] <=> H+ [periplasm] | several | - | - | -
L-isoleucine diffusion extracellular to periplasm | L-isoleucine [extracellular] <=> L-isoleucine [periplasm] | several | - | - | -
L-isoleucine reversible transport via proton symport, periplasmatic | H+ [periplasm] + L-isoleucine [periplasm] <=> H+ [cytoplasm] + L-isoleucine [cytoplasm] | several | - | - | -
potassium diffusion extracellular to periplasm | potassium [extracellular] <=> potassium [periplasm] | several | - | - | -
potassium transport via uniport reversible (facilitated diffusion), periplasmatic | potassium [periplasm] <=> potassium [cytoplasm] | several | - | - | -
ZN2t4, periplasmatic | H+ [periplasm] + potassium [periplasm] + Zinc [cytoplasm] <=> H+ [cytoplasm] + potassium [cytoplasm] + Zinc [periplasm] | several | - | - | -
Zinc diffusion extracellular to periplasm | Zinc [extracellular] <=> Zinc [periplasm] | several | - | - | -
L-lactate diffusion extracellular to periplasm | L-lactate [extracellular] <=> L-lactate [periplasm] | several | - | - | -
L-Lactate Reversible Transport via Proton Symport, periplasmatic | H+ [periplasm] + L-lactate [periplasm] <=> H+ [cytoplasm] + L-lactate [cytoplasm] | several | - | - | -
L-leucine diffusion extracellular to periplasm | L-leucine [extracellular] <=> L-leucine [periplasm] | several | - | - | -
L-leucine reversible transport via proton symport, periplasmatic | H+ [periplasm] + L-leucine [periplasm] <=> H+ [cytoplasm] + L-leucine [cytoplasm] | several | - | - | -
L-lysine diffusion extracellular to periplasm | L-lysine [extracellular] <=> L-lysine [periplasm] | several | - | - | -
L-lysine transport out via proton antiport reversible, periplasmatic | H+ [periplasm] + L-lysine [cytoplasm] <=> H+ [cytoplasm] + L-lysine [periplasm] | several | - | - | -
Glycodeoxycholic Acid diffusion extracellular to periplasm | Glycodeoxycholic Acid [extracellular] <=> Glycodeoxycholic Acid [periplasm] | several | - | - | -
(S)-malate(2-) diffusion extracellular to periplasm | L-malate [extracellular] <=> L-malate [periplasm] | several | - | - | -
na1[c]/malate symporter, periplasmatic | L-malate [periplasm] + Sodium [periplasm] <=> L-malate [cytoplasm] + Sodium [cytoplasm] | several | - | - | -
L-malate reversible transport via proton symport, periplasmatic | H+ [periplasm] + L-malate [periplasm] <=> H+ [cytoplasm] + L-malate [cytoplasm] | several | - | - | -
L-methionyl-L-alanine diffusion extracellular to periplasm | L-methionyl-L-alanine [extracellular] <=> L-methionyl-L-alanine [periplasm] | several | - | - | -
L-methionyl-L-alanine transport via ABC system, periplasmatic | ATP [cytoplasm] + H2O [cytoplasm] + L-methionyl-L-alanine [periplasm] => ADP [cytoplasm] + H+ [cytoplasm] + L-methionyl-L-alanine [cytoplasm] + phosphate [cytoplasm] | several | - | - | -
L-methionine-R-sulfoxide diffusion extracellular to periplasm | L-methionine-R-sulfoxide [extracellular] <=> L-methionine-R-sulfoxide [periplasm] | several | - | - | -
L-methionine R-oxide transport via ABC system, periplasmatic | ATP [cytoplasm] + H2O [cytoplasm] + L-methionine-R-sulfoxide [periplasm] => ADP [cytoplasm] + H+ [cytoplasm] + L-methionine-R-sulfoxide [cytoplasm] + phosphate [cytoplasm] | several | - | - | -
L-Methionine Sulfoxide diffusion extracellular to periplasm | L-Methionine Sulfoxide [extracellular] <=> L-Methionine Sulfoxide [periplasm] | several | - | - | -
L-methionine S-oxide transport via ABC system, periplasmatic | ATP [cytoplasm] + H2O [cytoplasm] + L-Methionine Sulfoxide [periplasm] => ADP [cytoplasm] + H+ [cytoplasm] + L-Methionine Sulfoxide [cytoplasm] + phosphate [cytoplasm] | several | - | - | -
D-Methionine diffusion extracellular to periplasm | D-Methionine [extracellular] <=> D-Methionine [periplasm] | several | - | - | -
D-methionine transport via ABC system, periplasmatic | ATP [cytoplasm] + H2O [cytoplasm] + D-Methionine [periplasm] => ADP [cytoplasm] + H+ [cytoplasm] + D-Methionine [cytoplasm] + phosphate [cytoplasm] | several | - | - | -
L-methionine diffusion extracellular to periplasm | L-methionine [extracellular] <=> L-methionine [periplasm] | several | - | - | -
L-methionine transport via ABC system, periplasmatic | ATP [cytoplasm] + H2O [cytoplasm] + L-methionine [periplasm] => ADP [cytoplasm] + H+ [cytoplasm] + L-methionine [cytoplasm] + phosphate [cytoplasm] | several | - | - | -
magnesium diffusion extracellular to periplasm | magnesium [extracellular] <=> magnesium [periplasm] | several | - | - | -
magnesium transport via ABC system, periplasmatic | ATP [cytoplasm] + H2O [cytoplasm] + magnesium [periplasm] => ADP [cytoplasm] + H+ [cytoplasm] + magnesium [cytoplasm] + phosphate [cytoplasm] | several | - | - | -
magnesium transport in/out via permease (no H+), periplasmatic | magnesium [cytoplasm] <=> magnesium [periplasm] | several | - | - | -
Mn2+ diffusion extracellular to periplasm | Mn2+ [extracellular] <=> Mn2+ [periplasm] | several | - | - | -
manganese transport in via proton symport, periplasmatic | H+ [periplasm] + Mn2+ [periplasm] => H+ [cytoplasm] + Mn2+ [cytoplasm] | several | - | - | -
Menaquinone 7 diffusion extracellular to periplasm | Menaquinone 7 [extracellular] <=> Menaquinone 7 [periplasm] | several | - | - | -
Menaquinone secretion (menaquinone 7), periplasmatic | Menaquinone 7 [periplasm] => Menaquinone 7 [cytoplasm] | several | - | - | -
Sodium diffusion extracellular to periplasm | Sodium [extracellular] <=> Sodium [periplasm] | several | - | - | -
nark, periplasmatic | Nitrite [cytoplasm] => Nitrite [periplasm] | several | - | - | -
Nitrite diffusion extracellular to periplasm | Nitrite [extracellular] <=> Nitrite [periplasm] | several | - | - | -
sodium transport out via proton antiport, periplasmatic | H+ [periplasm] + Sodium [cytoplasm] => H+ [cytoplasm] + Sodium [periplasm] | several | - | - | -
Nicotinamide transport by proton symport reversible, periplasmatic | H+ [cytoplasm] + Nicotinamide [cytoplasm] <=> H+ [periplasm] + Nicotinamide [periplasm] | several | - | - | -
Nicotinamide diffusion extracellular to periplasm | Nicotinamide [extracellular] <=> Nicotinamide [periplasm] | several | - | - | -
Nitrosochloramphenicol diffusion extracellular to periplasm | Nitrosochloramphenicol [extracellular] <=> Nitrosochloramphenicol [periplasm] | several | - | - | -
Nitrosochloramphenicol transport, reversible, hypothetical reaction, periplasmatic | Nitrosochloramphenicol [periplasm] <=> Nitrosochloramphenicol [cytoplasm] | several | - | - | -
Transport of Ammonium ion, periplasmatic | Ammonium [periplasm] <=> Ammonium [cytoplasm] | several | - | - | -
Ammonium diffusion extracellular to periplasm | Ammonium [extracellular] <=> Ammonium [periplasm] | several | - | - | -
nickel diffusion extracellular to periplasm | nickel [extracellular] <=> nickel [periplasm] | several | - | - | -
nickel transport via ABC system, periplasmatic | ATP [cytoplasm] + H2O [cytoplasm] + nickel [periplasm] => ADP [cytoplasm] + H+ [cytoplasm] + nickel [cytoplasm] + phosphate [cytoplasm] | several | - | - | -
Nitrazepam, Benzalin, Neozepam diffusion extracellular to periplasm | Nitrazepam, Benzalin, Neozepam [extracellular] <=> Nitrazepam, Benzalin, Neozepam [periplasm] | several | - | - | -
Nitrazepam transport, reversible, hypothetical reaction, periplasmatic | Nitrazepam, Benzalin, Neozepam [periplasm] <=> Nitrazepam, Benzalin, Neozepam [cytoplasm] | several | - | - | -
O2 transport in via diffusion, periplasmatic | O2 [periplasm] => O2 [cytoplasm] | several | - | - | -
O2 diffusion extracellular to periplasm | O2 [extracellular] <=> O2 [periplasm] | several | - | - | -
Lead diffusion extracellular to periplasm | Lead [extracellular] <=> Lead [periplasm] | several | - | - | -
Lead (Pb+2) ABC transporter, periplasmatic | ATP [cytoplasm] + H2O [cytoplasm] + Lead [cytoplasm] => ADP [cytoplasm] + H+ [cytoplasm] + Lead [periplasm] + phosphate [cytoplasm] | several | - | - | -
Protoheme diffusion extracellular to periplasm | Protoheme [extracellular] <=> Protoheme [periplasm] | several | - | - | -
Heme transport via ABC system, periplasmatic | ATP [cytoplasm] + H2O [cytoplasm] + Protoheme [periplasm] => ADP [cytoplasm] + H+ [cytoplasm] + Protoheme [cytoplasm] + phosphate [cytoplasm] | several | - | - | -
L-phenylalanine diffusion extracellular to periplasm | L-phenylalanine [extracellular] <=> L-phenylalanine [periplasm] | several | - | - | -
L-phenylalanine reversible transport via proton symport, periplasmatic | H+ [periplasm] + L-phenylalanine [periplasm] <=> H+ [cytoplasm] + L-phenylalanine [cytoplasm] | several | - | - | -
Transport of Orthophosphate, periplasmatic | H+ [periplasm] + phosphate [periplasm] <=> H+ [cytoplasm] + phosphate [cytoplasm] | several | - | - | -
hydrogenphosphate diffusion extracellular to periplasm | phosphate [extracellular] <=> phosphate [periplasm] | several | - | - | -
(R)-Pantothenate diffusion extracellular to periplasm | (R)-Pantothenate [extracellular] <=> (R)-Pantothenate [periplasm] | several | - | - | -
Pantothenate transport via ECF transporter, periplasmatic | ATP [cytoplasm] + H2O [cytoplasm] + (R)-Pantothenate [periplasm] => ADP [cytoplasm] + H+ [cytoplasm] + phosphate [cytoplasm] + (R)-Pantothenate [cytoplasm] | several | - | - | -
Diphosphate export via proton symport, periplasmatic | H+ [cytoplasm] + Diphosphate [cytoplasm] => H+ [periplasm] + Diphosphate [periplasm] | several | - | - | -
Diphosphate diffusion extracellular to periplasm | Diphosphate [extracellular] <=> Diphosphate [periplasm] | several | - | - | -
L-proline diffusion extracellular to periplasm | L-proline [extracellular] <=> L-proline [periplasm] | several | - | - | -
Transport of Proline via Pat4, periplasmatic | L-proline [periplasm] <=> L-proline [cytoplasm] | several | - | - | -
L-proline transport via ABC system, periplasmatic | ATP [cytoplasm] + H2O [cytoplasm] + L-proline [periplasm] => ADP [cytoplasm] + H+ [cytoplasm] + phosphate [cytoplasm] + L-proline [cytoplasm] | several | - | - | -
L proline transport in via proton symport, periplasmatic | H+ [periplasm] + L-proline [periplasm] => H+ [cytoplasm] + L-proline [cytoplasm] | several | - | - | -
Na+/Proline-L Symporter, periplasmatic | Sodium [periplasm] + L-proline [periplasm] => Sodium [cytoplasm] + L-proline [cytoplasm] | several | - | - | -
Putrescine diffusion extracellular to periplasm | Putrescine [extracellular] <=> Putrescine [periplasm] | several | - | - | -
putrescine transport in via proton symport, periplasmatic | H+ [periplasm] + Putrescine [periplasm] => H+ [cytoplasm] + Putrescine [cytoplasm] | several | - | - | -
Pyridoxine diffusion extracellular to periplasm | Pyridoxine [extracellular] <=> Pyridoxine [periplasm] | several | - | - | -
Pyridoxine transport via ECF transporter, periplasmatic | ATP [cytoplasm] + H2O [cytoplasm] + Pyridoxine [periplasm] => ADP [cytoplasm] + H+ [cytoplasm] + phosphate [cytoplasm] + Pyridoxine [cytoplasm] | several | - | - | -
pyruvate diffusion extracellular to periplasm | Pyruvate [extracellular] <=> Pyruvate [periplasm] | several | - | - | -
Transport of Pyruvate Reversible via Proton Symport, periplasmatic | H+ [periplasm] + Pyruvate [periplasm] <=> H+ [cytoplasm] + Pyruvate [cytoplasm] | several | - | - | -
Riboflavin diffusion extracellular to periplasm | Riboflavin [extracellular] <=> Riboflavin [periplasm] | several | - | - | -
riboflavin transport in via proton symport reversible, periplasmatic | H+ [periplasm] + Riboflavin [periplasm] <=> H+ [cytoplasm] + Riboflavin [cytoplasm] | several | - | - | -
L-serine diffusion extracellular to periplasm | L-serine [extracellular] <=> L-serine [periplasm] | several | - | - | -
L-serine reversible transport via proton symport, periplasmatic | H+ [periplasm] + L-serine [periplasm] <=> H+ [cytoplasm] + L-serine [cytoplasm] | several | - | - | -
sulfate diffusion extracellular to periplasm | sulfate [extracellular] <=> sulfate [periplasm] | several | - | - | -
sulfate transport in via proton symport, periplasmatic | H+ [periplasm] + sulfate [periplasm] <=> H+ [cytoplasm] + sulfate [cytoplasm] | several | - | - | -
Spermidine diffusion extracellular to periplasm | Spermidine [extracellular] <=> Spermidine [periplasm] | several | - | - | -
spermidine transport via ABC system, periplasmatic | ATP [cytoplasm] + H2O [cytoplasm] + Spermidine [periplasm] => ADP [cytoplasm] + H+ [cytoplasm] + phosphate [cytoplasm] + Spermidine [cytoplasm] | several | 3.6.3.31 | - | -
Succinate diffusion extracellular to periplasm | Succinate [extracellular] <=> Succinate [periplasm] | several | - | - | -
succinate transport via proton symport, periplasmatic | H+ [periplasm] + Succinate [periplasm] <=> H+ [cytoplasm] + Succinate [cytoplasm] | several | - | - | -
Taurine diffusion extracellular to periplasm | Taurine [extracellular] <=> Taurine [periplasm] | several | - | - | -
Taurocholate diffusion extracellular to periplasm | taurocholate [extracellular] <=> taurocholate [periplasm] | several | - | - | -
taurochenodeoxycholate diffusion extracellular to periplasm | taurochenodeoxycholate [extracellular] <=> taurochenodeoxycholate [periplasm] | several | - | - | -
Taurodeoxycholic acid diffusion extracellular to periplasm | Taurodeoxycholic acid [extracellular] <=> Taurodeoxycholic acid [periplasm] | several | - | - | -
Thiamin diffusion extracellular to periplasm | Thiamin [extracellular] <=> Thiamin [periplasm] | several | - | - | -
Thiamine Transport in via Proton Antiport, periplasmatic | H+ [cytoplasm] + Thiamin [periplasm] <=> H+ [periplasm] + Thiamin [cytoplasm] | several | - | - | -
Thymidine diffusion extracellular to periplasm | Thymidine [extracellular] <=> Thymidine [periplasm] | several | - | - | -
Thymidine Transport in via Proton Symport Reversible, periplasmatic | H+ [periplasm] + Thymidine [periplasm] <=> H+ [cytoplasm] + Thymidine [cytoplasm] | several | - | - | -
Urea diffusion extracellular to periplasm | Urea [extracellular] <=> Urea [periplasm] | several | - | - | -
Urea Transport via Facilitate Diffusion, periplasmatic | Urea [periplasm] <=> Urea [cytoplasm] | several | - | - | -
L-valine diffusion extracellular to periplasm | L-valine [extracellular] <=> L-valine [periplasm] | several | - | - | -
L-valine reversible transport via proton symport, periplasmatic | H+ [periplasm] + L-valine [periplasm] <=> H+ [cytoplasm] + L-valine [cytoplasm] | several | - | - | -